A KEGG organism pathway
Organism: Simiaoa sunii (Prokaryotes > Bacteria > Clostridia > Simiaoa) (part 2 of 5)
The steps and any description are KEGG's general ones. This genome's genes are matched to them by orthology.

## Reaction sequence 14
(4) D-Xylulose 5-phosphate <=> D-Ribulose 5-phosphate. D-Ribulose 5-phosphate <=> D-Xylulose 5-phosphate (R01529, EC 5.1.3.1). Catalysed by ribulose-phosphate 3-epimerase: rpe (H9Q77_15220).
(5) D-Ribulose 5-phosphate <=> D-Ribose 5-phosphate. D-Ribose 5-phosphate <=> D-Ribulose 5-phosphate (R01056, EC 5.3.1.6). Catalysed by ribose 5-phosphate isomerase B: rpiB (H9Q77_01745).

## Reaction sequence 15
(1) D-Galacturonate <=> D-Tagaturonate (R01983, EC 5.3.1.12). Catalysed by glucuronate isomerase: uxaC.
(2) D-Tagaturonate <=> D-Altronate. D-Altronate + NAD+ <=> D-Tagaturonate + NADH + H+ (R02555, EC 1.1.1.58). Catalysed by tagaturonate reductase: H9Q77_04365.
(3) D-Altronate <=> 2-Dehydro-3-deoxy-D-gluconate. D-Altronate <=> 2-Dehydro-3-deoxy-D-gluconate + H2O (R01540, EC 4.2.1.7). Catalysed by altronate hydrolase: H9Q77_04370.
(4) 2-Dehydro-3-deoxy-D-gluconate <=> 2-Dehydro-3-deoxy-6-phospho-D-gluconate. Reaction R01541 (H9Q77_01865, H9Q77_05575, H9Q77_05580, H9Q77_15490), as in step 4 of reaction sequence 13.
(5) 2-Dehydro-3-deoxy-6-phospho-D-gluconate <=> Pyruvate + D-Glyceraldehyde 3-phosphate. Reaction R05605 (H9Q77_15485), as in step 5 of reaction sequence 13.

## Reaction sequence 16
(1) Tetrahydrofolate <=> 5,10-Methylenetetrahydrofolate. 5,10-Methylenetetrahydrofolate + Glycine + H2O <=> Tetrahydrofolate + L-Serine (R00945, EC 2.1.2.1). Catalysed by glycine hydroxymethyltransferase: H9Q77_10440.
(2) 5,10-Methylenetetrahydrofolate <=> 5,10-Methenyltetrahydrofolate. 5,10-Methylenetetrahydrofolate + NADP+ <=> 5,10-Methenyltetrahydrofolate + NADPH (R01220, EC 1.5.1.5). Catalysed by methylenetetrahydrofolate dehydrogenase (NADP+) / methenyltetrahydrofolate cyclohydrolase: folD (H9Q77_07840).
(3) 5,10-Methenyltetrahydrofolate <=> 10-Formyltetrahydrofolate. 5,10-Methenyltetrahydrofolate + H2O <=> 10-Formyltetrahydrofolate + H+ (R01655, EC 3.5.4.9). Catalysed by methylenetetrahydrofolate dehydrogenase (NADP+) / methenyltetrahydrofolate cyclohydrolase: folD.
(4) 10-Formyltetrahydrofolate <=> Tetrahydrofolate. Tetrahydrofolate + Formate + ATP <=> ADP + Orthophosphate + 10-Formyltetrahydrofolate (R00943, EC 6.3.4.3). Catalysed by formate--tetrahydrofolate ligase: H9Q77_07835.

## Reaction sequence 17
(1) D-Galactose <=> alpha-D-Galactose (R10619, EC 5.1.3.3). Catalysed by aldose 1-epimerase: H9Q77_14980.
(2) alpha-D-Galactose <=> alpha-D-Galactose 1-phosphate. ATP + alpha-D-Galactose <=> ADP + alpha-D-Galactose 1-phosphate (R01092, EC 2.7.1.6). Catalysed by galactokinase: H9Q77_00215.
(3) alpha-D-Galactose 1-phosphate + UDP-glucose <=> UDP-alpha-D-galactose + D-Glucose 1-phosphate. UDP-glucose + alpha-D-Galactose 1-phosphate <=> D-Glucose 1-phosphate + UDP-alpha-D-galactose (R00955, EC 2.7.7.12). Catalysed by UDPglucose--hexose-1-phosphate uridylyltransferase: galT (H9Q77_00220).
(4) UDP-alpha-D-galactose <=> UDP-glucose. UDP-glucose <=> UDP-alpha-D-galactose (R00291, EC 5.1.3.2). Catalysed by UDP-glucose 4-epimerase: galE (H9Q77_02285).

## Reaction sequence 18
(1) 3-Methyl-2-oxobutanoic acid + Acetyl-CoA <=> alpha-Isopropylmalate. alpha-Isopropylmalate + CoA <=> Acetyl-CoA + 3-Methyl-2-oxobutanoic acid + H2O (R01213, EC 2.3.3.13). Catalysed by 2-isopropylmalate synthase: H9Q77_00205.
(2) alpha-Isopropylmalate => (2R,3S)-3-Isopropylmalate. alpha-Isopropylmalate <=> 2-Isopropylmaleate + H2O (R03968, EC 4.2.1.33). Catalysed by 3-isopropylmalate/(R)-2-methylmalate dehydratase large subunit: leuC (H9Q77_09240); 3-isopropylmalate/(R)-2-methylmalate dehydratase small subunit: leuD (H9Q77_09235). Then: (2R,3S)-3-Isopropylmalate <=> 2-Isopropylmaleate + H2O (R04001, EC 4.2.1.33). Catalysed by 3-isopropylmalate/(R)-2-methylmalate dehydratase large subunit: leuC; 3-isopropylmalate/(R)-2-methylmalate dehydratase small subunit: leuD.
(3) (2R,3S)-3-Isopropylmalate <=> 4-Methyl-2-oxopentanoate. (2R,3S)-3-Isopropylmalate + NAD+ <=> (2S)-2-Isopropyl-3-oxosuccinate + NADH + H+ (R04426, EC 1.1.1.85). Catalysed by 3-isopropylmalate dehydrogenase: leuB (H9Q77_09325). Then: 4-Methyl-2-oxopentanoate + CO2 <=> (2S)-2-Isopropyl-3-oxosuccinate (R01652). Non-enzymatic.

## Reaction sequence 19
(1) D-Glucose 1-phosphate <=> dTDP-glucose. dTTP + D-Glucose 1-phosphate <=> Diphosphate + dTDP-glucose (R02328, EC 2.7.7.24). Catalysed by glucose-1-phosphate thymidylyltransferase: rfbA (H9Q77_13710).
(2) dTDP-glucose <=> dTDP-4-oxo-6-deoxy-D-glucose. dTDP-glucose <=> dTDP-4-oxo-6-deoxy-D-glucose + H2O (R06513, EC 4.2.1.46). Catalysed by dTDP-glucose 4,6-dehydratase: rfbB (H9Q77_13715).
(3) dTDP-4-oxo-6-deoxy-D-glucose <=> dTDP-4-dehydro-beta-L-rhamnose (R06514, EC 5.1.3.13). Catalysed by dTDP-4-dehydrorhamnose 3,5-epimerase: rfbC (H9Q77_13700).
(4) dTDP-4-dehydro-beta-L-rhamnose <=> dTDP-L-rhamnose. dTDP-L-rhamnose + NADP+ <=> dTDP-4-dehydro-beta-L-rhamnose + NADPH + H+ (R02777, EC 1.1.1.133). Catalysed by dTDP-4-dehydrorhamnose reductase: H9Q77_00525, rfbD (H9Q77_12875).

## Reaction sequence 20
(1) UDP-N-acetyl-alpha-D-glucosamine <=> UDP-2-acetamido-2,6-dideoxy-beta-L-arabino-hexos-4-ulose. UDP-N-acetyl-alpha-D-glucosamine <=> UDP-2-acetamido-2,6-dideoxy-beta-L-arabino-hexos-4-ulose + H2O (R09697, EC 4.2.1.115). Catalysed by UDP-N-acetylglucosamine 4,6-dehydratase: H9Q77_13990.
(2) UDP-2-acetamido-2,6-dideoxy-beta-L-arabino-hexos-4-ulose <=> UDP-2-acetamido-2,6-dideoxy-beta-L-lyxo-4-hexulose (R12553, EC 1.1.1.367). Catalysed by UDP-2-acetamido-2,6-beta-L-arabino-hexul-4-ose reductase: H9Q77_13985.
(3) UDP-2-acetamido-2,6-dideoxy-beta-L-lyxo-4-hexulose <=> UDP-2-acetamido-2,6-dideoxy-beta-L-talose. UDP-2-acetamido-2,6-dideoxy-beta-L-lyxo-4-hexulose + NADPH + H+ <=> UDP-2-acetamido-2,6-dideoxy-beta-L-talose + NADP+ (R12552, EC 1.1.1.367). Catalysed by UDP-2-acetamido-2,6-beta-L-arabino-hexul-4-ose reductase: H9Q77_13985.
(4) UDP-2-acetamido-2,6-dideoxy-beta-L-talose <=> UDP-N-acetyl-beta-L-fucosamine (R10676, EC 5.1.3.28). Catalysed by UDP-N-acetyl-L-fucosamine synthase: wecB (H9Q77_13980).

## Reaction sequence 21
(1) 3-Phospho-D-glycerate <=> 3-Phosphonooxypyruvate. 3-Phospho-D-glycerate + NAD+ <=> 3-Phosphonooxypyruvate + NADH + H+ (R01513, EC 1.1.1.95). Catalysed by D-3-phosphoglycerate dehydrogenase / 2-oxoglutarate reductase: H9Q77_09300.
(2) 3-Phosphonooxypyruvate <=> O-Phospho-L-serine. O-Phospho-L-serine + 2-Oxoglutarate <=> 3-Phosphonooxypyruvate + L-Glutamate (R04173, EC 2.6.1.52). Catalysed by phosphoserine aminotransferase: H9Q77_07120, serC (H9Q77_09305).
(3) O-Phospho-L-serine <=> L-Serine. O-Phospho-L-serine + H2O <=> L-Serine + Orthophosphate (R00582, EC 3.1.3.3). Catalysed by phosphoserine / homoserine phosphotransferase: thrH.

## Reaction sequence 22
(1) L-Glutamate <=> L-Glutamyl 5-phosphate. ATP + L-Glutamate <=> ADP + L-Glutamyl 5-phosphate (R00239, EC 2.7.2.11). Catalysed by glutamate 5-kinase: proB (H9Q77_07925).
(2) L-Glutamyl 5-phosphate <=> L-Glutamate 5-semialdehyde. L-Glutamate 5-semialdehyde + Orthophosphate + NADP+ <=> L-Glutamyl 5-phosphate + NADPH + H+ (R03313, EC 1.2.1.41). Catalysed by glutamate-5-semialdehyde dehydrogenase: H9Q77_07940.
(3) L-Glutamate 5-semialdehyde <=> (S)-1-Pyrroline-5-carboxylate. L-Glutamate 5-semialdehyde <=> (S)-1-Pyrroline-5-carboxylate + H2O (R03314). Non-enzymatic.
(4) (S)-1-Pyrroline-5-carboxylate <=> L-Proline. L-Proline + NADP+ <=> (S)-1-Pyrroline-5-carboxylate + NADPH + H+ (R01251, EC 1.5.1.2). Catalysed by pyrroline-5-carboxylate reductase: proC (H9Q77_02375).

## Reaction sequence 23
(1) Carbamoyl phosphate + L-Ornithine <=> L-Citrulline. Carbamoyl phosphate + L-Ornithine <=> Orthophosphate + L-Citrulline (R01398, EC 2.1.3.3). Catalysed by ornithine carbamoyltransferase: argF (H9Q77_02395).
(2) L-Citrulline + L-Aspartate <=> N-(L-Arginino)succinate. ATP + L-Citrulline + L-Aspartate <=> AMP + Diphosphate + N-(L-Arginino)succinate (R01954, EC 6.3.4.5). Catalysed by argininosuccinate synthase: H9Q77_04555.
(3) N-(L-Arginino)succinate <=> L-Arginine + Fumarate. N-(L-Arginino)succinate <=> Fumarate + L-Arginine (R01086, EC 4.3.2.1). Catalysed by argininosuccinate lyase: argH (H9Q77_07460).

## Reaction sequence 24 (genes listed for only part of it)
(1) D-Glucose 1-phosphate <=> UDP-glucose. Reaction R00289. No gene is listed for this step.
(2) UDP-glucose <=> Amylose. Reaction R00292. No gene is listed for this step.
(3) From the substrate of step 1: D-Glucose 1-phosphate <=> ADP-glucose. ATP + D-Glucose 1-phosphate <=> Diphosphate + ADP-glucose (R00948, EC 2.7.7.27). Catalysed by glucose-1-phosphate adenylyltransferase: glgD (H9Q77_13145), H9Q77_13150.
(4) ADP-glucose <=> Amylose. ADP-glucose + Amylose <=> ADP + Amylose (R02421, EC 2.4.1.21). Catalysed by starch synthase: glgA (H9Q77_04310).
(5) Amylose <=> Starch (R02110, EC 2.4.1.18). Catalysed by 1,4-alpha-glucan branching enzyme: glgB (H9Q77_00695), glgB (H9Q77_07415).

## Reaction sequence 25
(1) L-Serine <=> O-Acetyl-L-serine. L-Serine + Acetyl-CoA <=> O-Acetyl-L-serine + CoA (R00586, EC 2.3.1.30). Catalysed by serine O-acetyltransferase: cysE (H9Q77_04795).
(2) O-Acetyl-L-serine + Hydrogen sulfide <=> L-Cysteine. O-Acetyl-L-serine + Hydrogen sulfide <=> L-Cysteine + Acetate (R00897, EC 2.5.1.47). Catalysed by cysteine synthase: cysK (H9Q77_03725).

## Reaction sequence 26
(1) Acetyl-CoA <=> Acetyl phosphate. Acetyl-CoA + Orthophosphate <=> CoA + Acetyl phosphate (R00230, EC 2.3.1.8). Catalysed by phosphate acetyltransferase: pta (H9Q77_07055).
(2) Acetyl phosphate <=> Acetate. ATP + Acetate <=> ADP + Acetyl phosphate (R00315, EC 2.7.2.1). Catalysed by acetate kinase: H9Q77_07060.

## Reaction sequence 27
(1) GDP-mannose <=> GDP-4-dehydro-6-deoxy-D-mannose. GDP-mannose <=> GDP-4-dehydro-6-deoxy-D-mannose + H2O (R00888, EC 4.2.1.47). Catalysed by GDPmannose 4,6-dehydratase: gmd (H9Q77_10760).
(2) GDP-4-dehydro-6-deoxy-D-mannose <=> GDP-L-fucose. GDP-L-fucose + NADP+ <=> GDP-4-dehydro-6-deoxy-D-mannose + NADPH + H+ (R05692, EC 1.1.1.271). Catalysed by GDP-L-fucose synthase: H9Q77_10755.

## Reaction sequence 28 (genes listed for only part of it)
(1) GTP <=> Formamidopyrimidine nucleoside triphosphate. GTP + H2O <=> Formamidopyrimidine nucleoside triphosphate (R00428, EC 3.5.4.16). Catalysed by GTP cyclohydrolase IA: folE (H9Q77_05640).
(2) Formamidopyrimidine nucleoside triphosphate <=> 2,5-Diaminopyrimidine nucleoside triphosphate. Formamidopyrimidine nucleoside triphosphate + H2O <=> 2,5-Diaminopyrimidine nucleoside triphosphate + Formate (R05046, EC 3.5.4.16). Catalysed by GTP cyclohydrolase IA: folE.
(3) 2,5-Diaminopyrimidine nucleoside triphosphate <=> 2,5-Diamino-6-(5'-triphosphoryl-3',4'-trihydroxy-2'-oxopentyl)-amino-4-oxopyrimidine (R05048, EC 3.5.4.16). Catalysed by GTP cyclohydrolase IA: folE.
(4) 2,5-Diamino-6-(5'-triphosphoryl-3',4'-trihydroxy-2'-oxopentyl)-amino-4-oxopyrimidine <=> 7,8-Dihydroneopterin 3'-triphosphate. 7,8-Dihydroneopterin 3'-triphosphate + H2O <=> 2,5-Diamino-6-(5'-triphosphoryl-3',4'-trihydroxy-2'-oxopentyl)-amino-4-oxopyrimidine (R04639, EC 3.5.4.16). Catalysed by GTP cyclohydrolase IA: folE.
(5) 7,8-Dihydroneopterin 3'-triphosphate <=> Dihydroneopterin phosphate. Reaction R04638. No gene is listed for this step.
(6) Dihydroneopterin phosphate <=> 7,8-Dihydroneopterin. Reaction R04621. No gene is listed for this step.
(7) 7,8-Dihydroneopterin <=> 6-(Hydroxymethyl)-7,8-dihydropterin. 7,8-Dihydroneopterin <=> Glycolaldehyde + 6-(Hydroxymethyl)-7,8-dihydropterin (R03504, EC 4.1.2.25). Catalysed by dihydroneopterin aldolase / 2-amino-4-hydroxy-6-hydroxymethyldihydropteridine diphosphokinase: folK (H9Q77_05655).
(8) 6-(Hydroxymethyl)-7,8-dihydropterin <=> 6-Hydroxymethyl-7,8-dihydropterin diphosphate. ATP + 6-(Hydroxymethyl)-7,8-dihydropterin <=> AMP + 6-Hydroxymethyl-7,8-dihydropterin diphosphate (R03503, EC 2.7.6.3). Catalysed by dihydroneopterin aldolase / 2-amino-4-hydroxy-6-hydroxymethyldihydropteridine diphosphokinase: folK.
(9) From the product of step 7: 6-(Hydroxymethyl)-7,8-dihydropterin <=> Dihydropteroate. 6-(Hydroxymethyl)-7,8-dihydropterin + 4-Aminobenzoate <=> Dihydropteroate + H2O (R03066, EC 2.5.1.15). Catalysed by dihydropteroate synthase: folP (H9Q77_05650).
(10) From the product of step 8: 6-Hydroxymethyl-7,8-dihydropterin diphosphate <=> Dihydropteroate. 6-Hydroxymethyl-7,8-dihydropterin diphosphate + 4-Aminobenzoate <=> Diphosphate + Dihydropteroate (R03067, EC 2.5.1.15). Catalysed by dihydropteroate synthase: folP.
(11) Dihydropteroate <=> Dihydrofolate. ATP + Dihydropteroate + L-Glutamate <=> ADP + Orthophosphate + Dihydrofolate (R02237, EC 6.3.2.12, 6.3.2.17). Catalysed by dihydrofolate synthase / folylpolyglutamate synthase: H9Q77_00150, H9Q77_03905, H9Q77_05635.
(12) Dihydrofolate <=> Tetrahydrofolate. Tetrahydrofolate + NAD+ <=> Dihydrofolate + NADH + H+ (R00936, EC 1.5.1.3). Catalysed by dihydrofolate reductase: H9Q77_10135. Alternatively: Tetrahydrofolate + NADP+ <=> Dihydrofolate + NADPH + H+ (R00939, EC 1.5.1.3). Catalysed by dihydrofolate reductase: H9Q77_10135.

## Reaction sequence 29 (genes listed for only part of it)
(1) 5-Phospho-alpha-D-ribose 1-diphosphate + L-Glutamine <=> 5-Phosphoribosylamine. 5-Phosphoribosylamine + Diphosphate + L-Glutamate <=> L-Glutamine + 5-Phospho-alpha-D-ribose 1-diphosphate + H2O (R01072, EC 2.4.2.14). Catalysed by amidophosphoribosyltransferase: H9Q77_09940, H9Q77_09950.
(2) 5-Phosphoribosylamine <=> 5'-Phosphoribosylglycinamide. ATP + 5-Phosphoribosylamine + Glycine <=> ADP + Orthophosphate + 5'-Phosphoribosylglycinamide (R04144, EC 6.3.4.13). Catalysed by phosphoribosylamine---glycine ligase: purD (H9Q77_10645).
(3) 5'-Phosphoribosylglycinamide <=> 5'-Phosphoribosyl-N-formylglycinamide. 10-Formyltetrahydrofolate + 5'-Phosphoribosylglycinamide <=> Tetrahydrofolate + 5'-Phosphoribosyl-N-formylglycinamide (R04325, EC 2.1.2.2). Catalysed by phosphoribosylglycinamide formyltransferase 1: H9Q77_10650.
(4) 5'-Phosphoribosyl-N-formylglycinamide <=> 2-(Formamido)-N1-(5'-phosphoribosyl)acetamidine. ATP + 5'-Phosphoribosyl-N-formylglycinamide + L-Glutamine + H2O <=> ADP + Orthophosphate + 2-(Formamido)-N1-(5'-phosphoribosyl)acetamidine + L-Glutamate (R04463, EC 6.3.5.3). Catalysed by phosphoribosylformylglycinamidine synthase: H9Q77_11105.
(5) 2-(Formamido)-N1-(5'-phosphoribosyl)acetamidine <=> Aminoimidazole ribotide. ATP + 2-(Formamido)-N1-(5'-phosphoribosyl)acetamidine <=> ADP + Orthophosphate + Aminoimidazole ribotide (R04208, EC 6.3.3.1). Catalysed by phosphoribosylformylglycinamidine cyclo-ligase: H9Q77_10655.
(6) Aminoimidazole ribotide <=> 5-Carboxyamino-1-(5-phospho-D-ribosyl)imidazole. Reaction R07404. No gene is listed for this step.
(7) 5-Carboxyamino-1-(5-phospho-D-ribosyl)imidazole <=> 1-(5-Phospho-D-ribosyl)-5-amino-4-imidazolecarboxylate (R07405, EC 5.4.99.18). Catalysed by 5-(carboxyamino)imidazole ribonucleotide mutase: purE (H9Q77_10660).
(8) 1-(5-Phospho-D-ribosyl)-5-amino-4-imidazolecarboxylate <=> 1-(5'-Phosphoribosyl)-5-amino-4-(N-succinocarboxamide)-imidazole. ATP + 1-(5-Phospho-D-ribosyl)-5-amino-4-imidazolecarboxylate + L-Aspartate <=> ADP + Orthophosphate + 1-(5'-Phosphoribosyl)-5-amino-4-(N-succinocarboxamide)-imidazole (R04591, EC 6.3.2.6). Catalysed by phosphoribosylaminoimidazole-succinocarboxamide synthase: H9Q77_09955.
(9) 1-(5'-Phosphoribosyl)-5-amino-4-(N-succinocarboxamide)-imidazole <=> 1-(5'-Phosphoribosyl)-5-amino-4-imidazolecarboxamide. 1-(5'-Phosphoribosyl)-5-amino-4-(N-succinocarboxamide)-imidazole <=> Fumarate + 1-(5'-Phosphoribosyl)-5-amino-4-imidazolecarboxamide (R04559, EC 4.3.2.2). Catalysed by adenylosuccinate lyase: H9Q77_09945.
(10) 1-(5'-Phosphoribosyl)-5-amino-4-imidazolecarboxamide <=> 1-(5'-Phosphoribosyl)-5-formamido-4-imidazolecarboxamide. 10-Formyltetrahydrofolate + 1-(5'-Phosphoribosyl)-5-amino-4-imidazolecarboxamide <=> Tetrahydrofolate + 1-(5'-Phosphoribosyl)-5-formamido-4-imidazolecarboxamide (R04560, EC 2.1.2.3). Catalysed by phosphoribosylaminoimidazolecarboxamide formyltransferase / IMP cyclohydrolase: H9Q77_03665.
(11) 1-(5'-Phosphoribosyl)-5-formamido-4-imidazolecarboxamide <=> IMP. IMP + H2O <=> 1-(5'-Phosphoribosyl)-5-formamido-4-imidazolecarboxamide (R01127, EC 3.5.4.10). Catalysed by phosphoribosylaminoimidazolecarboxamide formyltransferase / IMP cyclohydrolase: H9Q77_03665; IMP cyclohydrolase: H9Q77_03660.

## Reaction sequence 30 (genes listed for only part of it)
(1) Uroporphyrinogen III <=> Precorrin 2. Reaction R03194. No gene is listed for this step.
(2) Precorrin 2 <=> Sirohydrochlorin. Reaction R03947. No gene is listed for this step.
(3) Sirohydrochlorin <=> Cobalt-sirohydrochlorin. Sirohydrochlorin + Cobalt ion <=> Cobalt-sirohydrochlorin + 2 H+ (R05807, EC 4.99.1.3). Catalysed by sirohydrochlorin cobaltochelatase: H9Q77_05380.
(4) Cobalt-sirohydrochlorin <=> Cobalt-factor III. Reaction R05808. No gene is listed for this step.
(5) Cobalt-factor III <=> Cobalt-precorrin 4. S-Adenosyl-L-methionine + Cobalt-factor III + Reduced acceptor <=> S-Adenosyl-L-homocysteine + Cobalt-precorrin 4 + Acceptor (R11580, EC 2.1.1.272). Catalysed by precorrin-3B C17-methyltransferase / cobalt-factor III methyltransferase: cobJ (H9Q77_05465).
(6) Cobalt-precorrin 4 <=> Cobalt-precorrin 5A. Cobalt-precorrin 4 + S-Adenosyl-L-methionine <=> Cobalt-precorrin 5A + S-Adenosyl-L-homocysteine (R05810, EC 2.1.1.271). Catalysed by precorrin-4/cobalt-precorrin-4 C11-methyltransferase: cobM (H9Q77_05455).
(7) Cobalt-precorrin 5A <=> Cobalt-precorrin 5B. Cobalt-precorrin 5A + H2O <=> Cobalt-precorrin 5B + Acetaldehyde (R07772, EC 3.7.1.12). Catalysed by cobalt-precorrin 5A hydrolase: H9Q77_05460.
(8) Cobalt-precorrin 5B <=> Cobalt-precorrin 6. Cobalt-precorrin 5B + S-Adenosyl-L-methionine <=> Cobalt-precorrin 6 + S-Adenosyl-L-homocysteine (R07773, EC 2.1.1.195). Catalysed by cobalt-precorrin-5B (C1)-methyltransferase: cbiD (H9Q77_05450).
(9) Cobalt-precorrin 6 <=> Cobalt-dihydro-precorrin 6. Reaction R05812. No gene is listed for this step.
(10) Cobalt-dihydro-precorrin 6 <=> Cobalt-precorrin 7. Cobalt-dihydro-precorrin 6 + S-Adenosyl-L-methionine <=> Cobalt-precorrin 7 + S-Adenosyl-L-homocysteine + CO2 (R07774, EC 2.1.1.196). Catalysed by precorrin-6B C5,15-methyltransferase / cobalt-precorrin-6B C5,C15-methyltransferase: cobK (H9Q77_05470).
(11) Cobalt-precorrin 7 <=> Cobalt-precorrin 8. Cobalt-precorrin 7 + S-Adenosyl-L-methionine <=> Cobalt-precorrin 8 + S-Adenosyl-L-homocysteine (R07775, EC 2.1.1.289). Catalysed by precorrin-6B C5,15-methyltransferase / cobalt-precorrin-6B C5,C15-methyltransferase: cobK.
(12) Cobalt-precorrin 8 <=> Cobyrinate (R05814, EC 5.4.99.60). Catalysed by precorrin-8X/cobalt-precorrin-8 methylmutase: H9Q77_05445.
(13) Cobyrinate <=> Cob(II)yrinate a,c diamide. Cobyrinate + 2 L-Glutamine + 2 ATP + 2 H2O <=> Cob(II)yrinate a,c diamide + 2 L-Glutamate + 2 ADP + 2 Orthophosphate (R05815, EC 6.3.5.11). Catalysed by cobyrinic acid a,c-diamide synthase: H9Q77_05475.

## Reaction sequence 31 (genes listed for only part of it)
(1) 5-Phospho-alpha-D-ribose 1-diphosphate <=> 1-(5-Phospho-D-ribosyl)-ATP. 1-(5-Phospho-D-ribosyl)-ATP + Diphosphate <=> ATP + 5-Phospho-alpha-D-ribose 1-diphosphate (R01071, EC 2.4.2.17). Catalysed by ATP phosphoribosyltransferase: H9Q77_08175; ATP phosphoribosyltransferase regulatory subunit: hisZ (H9Q77_08170).
(2) 1-(5-Phospho-D-ribosyl)-ATP <=> Phosphoribosyl-AMP. Reaction R04035. No gene is listed for this step.
(3) Phosphoribosyl-AMP <=> 5-(5-Phospho-D-ribosylaminoformimino)-1-(5-phosphoribosyl)-imidazole-4-carboxamide. Reaction R04037. No gene is listed for this step.
(4) 5-(5-Phospho-D-ribosylaminoformimino)-1-(5-phosphoribosyl)-imidazole-4-carboxamide <=> N-(5'-Phospho-D-1'-ribulosylformimino)-5-amino-1-(5''-phospho-D-ribosyl)-4-imidazolecarboxamide (R04640, EC 5.3.1.16). Catalysed by phosphoribosylformimino-5-aminoimidazole carboxamide ribotide isomerase: hisA (H9Q77_09195).
(5) N-(5'-Phospho-D-1'-ribulosylformimino)-5-amino-1-(5''-phospho-D-ribosyl)-4-imidazolecarboxamide <=> D-erythro-1-(Imidazol-4-yl)glycerol 3-phosphate. N-(5'-Phospho-D-1'-ribulosylformimino)-5-amino-1-(5''-phospho-D-ribosyl)-4-imidazolecarboxamide + L-Glutamine <=> D-erythro-1-(Imidazol-4-yl)glycerol 3-phosphate + 1-(5'-Phosphoribosyl)-5-amino-4-imidazolecarboxamide + L-Glutamate (R04558, EC 4.3.2.10). Catalysed by imidazole glycerol-phosphate synthase subunit HisF: hisF (H9Q77_06915), H9Q77_08190; imidazole glycerol-phosphate synthase subunit HisH: hisH (H9Q77_06910).
(6) D-erythro-1-(Imidazol-4-yl)glycerol 3-phosphate <=> 3-(Imidazol-4-yl)-2-oxopropyl phosphate. D-erythro-1-(Imidazol-4-yl)glycerol 3-phosphate <=> 3-(Imidazol-4-yl)-2-oxopropyl phosphate + H2O (R03457, EC 4.2.1.19). Catalysed by imidazoleglycerol-phosphate dehydratase: hisB (H9Q77_08185).
(7) 3-(Imidazol-4-yl)-2-oxopropyl phosphate <=> L-Histidinol phosphate. L-Histidinol phosphate + 2-Oxoglutarate <=> 3-(Imidazol-4-yl)-2-oxopropyl phosphate + L-Glutamate (R03243, EC 2.6.1.9). Catalysed by histidinol-phosphate aminotransferase: H9Q77_13020.
(8) L-Histidinol phosphate <=> L-Histidinol. L-Histidinol phosphate + H2O <=> L-Histidinol + Orthophosphate (R03013, EC 3.1.3.15). Catalysed by histidinol-phosphatase (PHP family): H9Q77_09675.
(9) L-Histidinol <=> L-Histidinal. L-Histidinol + NAD+ <=> L-Histidinal + NADH + H+ (R03012, EC 1.1.1.23). Catalysed by histidinol dehydrogenase: hisD (H9Q77_08180).
(10) L-Histidinal <=> L-Histidine. L-Histidinal + H2O + NAD+ <=> L-Histidine + NADH + H+ (R01163, EC 1.1.1.23). Catalysed by histidinol dehydrogenase: hisD.

## Reaction sequence 32 (genes listed for only part of it)
(1) beta-D-Glucose 6-phosphate <=> D-Glucono-1,5-lactone 6-phosphate. Reaction R02736 or R10907. No gene is listed for this step.
(2) D-Glucono-1,5-lactone 6-phosphate <=> 6-Phospho-D-gluconate. D-Glucono-1,5-lactone 6-phosphate + H2O <=> 6-Phospho-D-gluconate (R02035, EC 3.1.1.31). Catalysed by 6-phosphogluconolactonase: H9Q77_07405.
(3) 6-Phospho-D-gluconate <=> D-Ribulose 5-phosphate. Reaction R01528 or R10221. No gene is listed for this step.
(4) D-Ribulose 5-phosphate <=> D-Xylulose 5-phosphate. Reaction R01529 (rpe), as in step 4 of reaction sequence 14.
(5) From the product of step 3: D-Ribulose 5-phosphate <=> D-Ribose 5-phosphate. Reaction R01056 (rpiB), as in step 5 of reaction sequence 14.
(6) D-Ribose 5-phosphate + D-Xylulose 5-phosphate <=> Sedoheptulose 7-phosphate + D-Glyceraldehyde 3-phosphate. Reaction R01641 (H9Q77_01030, H9Q77_01035), as in step 3 of reaction sequence 14.
(7) Sedoheptulose 7-phosphate + D-Glyceraldehyde 3-phosphate <=> D-Erythrose 4-phosphate + D-Fructose 6-phosphate. Reaction R08575 (fsa), as in step 2 of reaction sequence 14.
(8) D-Erythrose 4-phosphate + D-Xylulose 5-phosphate <=> D-Fructose 6-phosphate + D-Glyceraldehyde 3-phosphate. Reaction R01067 (H9Q77_01030, H9Q77_01035), as in step 1 of reaction sequence 14.
(9) D-Fructose 6-phosphate <=> alpha-D-Glucose 6-phosphate. Reaction R13199 (H9Q77_15565), as in step 2 of reaction sequence 3.
(10) alpha-D-Glucose 6-phosphate <=> beta-D-Glucose 6-phosphate (R02739, EC 5.3.1.9). Catalysed by glucose-6-phosphate isomerase: H9Q77_15565.

## Reaction sequence 33 (genes listed for only part of it)
(1) D-Glyceraldehyde 3-phosphate + Pyruvate <=> 1-Deoxy-D-xylulose 5-phosphate. Pyruvate + D-Glyceraldehyde 3-phosphate <=> 1-Deoxy-D-xylulose 5-phosphate + CO2 (R05636, EC 2.2.1.7). Catalysed by 1-deoxy-D-xylulose-5-phosphate synthase: H9Q77_06685.
(2) 1-Deoxy-D-xylulose 5-phosphate <=> 2-C-Methyl-D-erythritol 4-phosphate. 2-C-Methyl-D-erythritol 4-phosphate + NADP+ <=> 1-Deoxy-D-xylulose 5-phosphate + NADPH + H+ (R05688, EC 1.1.1.267). Catalysed by 1-deoxy-D-xylulose-5-phosphate reductoisomerase: H9Q77_05170.
(3) 2-C-Methyl-D-erythritol 4-phosphate <=> 4-(Cytidine 5'-diphospho)-2-C-methyl-D-erythritol. 2-C-Methyl-D-erythritol 4-phosphate + CTP <=> 4-(Cytidine 5'-diphospho)-2-C-methyl-D-erythritol + Diphosphate (R05633, EC 2.7.7.60). Catalysed by 2-C-methyl-D-erythritol 4-phosphate cytidylyltransferase: ispD (H9Q77_04125).
(4) 4-(Cytidine 5'-diphospho)-2-C-methyl-D-erythritol <=> 2-Phospho-4-(cytidine 5'-diphospho)-2-C-methyl-D-erythritol. 4-(Cytidine 5'-diphospho)-2-C-methyl-D-erythritol + ATP <=> 2-Phospho-4-(cytidine 5'-diphospho)-2-C-methyl-D-erythritol + ADP (R05634, EC 2.7.1.148). Catalysed by 4-diphosphocytidyl-2-C-methyl-D-erythritol kinase: H9Q77_02135.
(5) 2-Phospho-4-(cytidine 5'-diphospho)-2-C-methyl-D-erythritol <=> 2-C-Methyl-D-erythritol 2,4-cyclodiphosphate. 2-Phospho-4-(cytidine 5'-diphospho)-2-C-methyl-D-erythritol <=> 2-C-Methyl-D-erythritol 2,4-cyclodiphosphate + CMP (R05637, EC 4.6.1.12). Catalysed by 2-C-methyl-D-erythritol 2,4-cyclodiphosphate synthase: H9Q77_04780.
(6) 2-C-Methyl-D-erythritol 2,4-cyclodiphosphate <=> 1-Hydroxy-2-methyl-2-butenyl 4-diphosphate. 2-C-Methyl-D-erythritol 2,4-cyclodiphosphate + 2 Reduced ferredoxin <=> 1-Hydroxy-2-methyl-2-butenyl 4-diphosphate + H2O + 2 Oxidized ferredoxin (R08689, EC 1.17.7.1). Catalysed by (E)-4-hydroxy-3-methylbut-2-enyl-diphosphate synthase: ispG (H9Q77_09585). Alternatively: 1-Hydroxy-2-methyl-2-butenyl 4-diphosphate + H2O + Oxidized flavodoxin <=> 2-C-Methyl-D-erythritol 2,4-cyclodiphosphate + Reduced flavodoxin (R10859, EC 1.17.7.3). Catalysed by (E)-4-hydroxy-3-methylbut-2-enyl-diphosphate synthase: ispG.
(7) 1-Hydroxy-2-methyl-2-butenyl 4-diphosphate <=> Isopentenyl diphosphate. 1-Hydroxy-2-methyl-2-butenyl 4-diphosphate + 2 Reduced ferredoxin + 2 H+ <=> Isopentenyl diphosphate + 2 Oxidized ferredoxin + H2O (R05884, EC 1.17.7.4). Catalysed by 4-hydroxy-3-methylbut-2-en-1-yl diphosphate reductase: ispH (H9Q77_08630).
(8) Isopentenyl diphosphate <=> Dimethylallyl diphosphate. Reaction R01123. No gene is listed for this step.

## Reaction sequence 34 (genes listed for only part of it)
(1) Phosphoenolpyruvate + D-Erythrose 4-phosphate <=> 2-Dehydro-3-deoxy-D-arabino-heptonate 7-phosphate. Phosphoenolpyruvate + D-Erythrose 4-phosphate + H2O <=> 2-Dehydro-3-deoxy-D-arabino-heptonate 7-phosphate + Orthophosphate (R01826, EC 2.5.1.54). Catalysed by 3-deoxy-7-phosphoheptulonate synthase: H9Q77_10465.
(2) 2-Dehydro-3-deoxy-D-arabino-heptonate 7-phosphate <=> 3-Dehydroquinate. 2-Dehydro-3-deoxy-D-arabino-heptonate 7-phosphate <=> 3-Dehydroquinate + Orthophosphate (R03083, EC 4.2.3.4). Catalysed by 3-dehydroquinate synthase: aroB (H9Q77_08400).
(3) 3-Dehydroquinate <=> 3-Dehydroshikimate. 3-Dehydroquinate <=> 3-Dehydroshikimate + H2O (R03084, EC 4.2.1.10). Catalysed by 3-dehydroquinate dehydratase II: aroQ (H9Q77_09005).
(4) 3-Dehydroshikimate <=> Shikimate. Reaction R02413. No gene is listed for this step.
(5) Shikimate <=> Shikimate 3-phosphate. ATP + Shikimate <=> ADP + Shikimate 3-phosphate (R02412, EC 2.7.1.71). Catalysed by shikimate kinase: H9Q77_04520.
(6) Shikimate 3-phosphate <=> 5-O-(1-Carboxyvinyl)-3-phosphoshikimate. Phosphoenolpyruvate + Shikimate 3-phosphate <=> Orthophosphate + 5-O-(1-Carboxyvinyl)-3-phosphoshikimate (R03460, EC 2.5.1.19). Catalysed by 3-phosphoshikimate 1-carboxyvinyltransferase: aroA (H9Q77_03720).
(7) 5-O-(1-Carboxyvinyl)-3-phosphoshikimate <=> Chorismate. 5-O-(1-Carboxyvinyl)-3-phosphoshikimate <=> Chorismate + Orthophosphate (R01714, EC 4.2.3.5). Catalysed by chorismate synthase: aroC (H9Q77_09345).

## Reaction sequence 35 (genes listed for only part of it)
(1) Malonyl-[acyl-carrier protein] <=> Malonyl-[acp] methyl ester. Reaction R09543. No gene is listed for this step.
(2) Malonyl-[acp] methyl ester <=> 3-Ketoglutaryl-[acp] methyl ester. Malonyl-[acp] methyl ester + Malonyl-[acyl-carrier protein] <=> 3-Ketoglutaryl-[acp] methyl ester + CO2 + Acyl-carrier protein (R10115, EC 2.3.1.179). Catalysed by 3-oxoacyl-[acyl-carrier-protein] synthase II: fabF.
(3) 3-Ketoglutaryl-[acp] methyl ester <=> 3-Hydroxyglutaryl-[acp] methyl ester. 3-Ketoglutaryl-[acp] methyl ester + NADPH + H+ <=> 3-Hydroxyglutaryl-[acp] methyl ester + NADP+ (R10116, EC 1.1.1.100). Catalysed by 3-oxoacyl-[acyl-carrier protein] reductase: H9Q77_11655, fabG.
(4) 3-Hydroxyglutaryl-[acp] methyl ester <=> Enoylglutaryl-[acp] methyl ester. 3-Hydroxyglutaryl-[acp] methyl ester <=> Enoylglutaryl-[acp] methyl ester + H2O (R10117, EC 4.2.1.59). Catalysed by 3-hydroxyacyl-[acyl-carrier-protein] dehydratase: fabZ.
(5) Enoylglutaryl-[acp] methyl ester <=> Glutaryl-[acp] methyl ester. Reaction R10118. No gene is listed for this step.
(6) Glutaryl-[acp] methyl ester <=> 3-Ketopimeloyl-[acp] methyl ester. Glutaryl-[acp] methyl ester + Malonyl-[acyl-carrier protein] <=> 3-Ketopimeloyl-[acp] methyl ester + CO2 + Acyl-carrier protein (R10119, EC 2.3.1.179). Catalysed by 3-oxoacyl-[acyl-carrier-protein] synthase II: fabF.
(7) 3-Ketopimeloyl-[acp] methyl ester <=> 3-Hydroxypimeloyl-[acp] methyl ester. 3-Ketopimeloyl-[acp] methyl ester + NADPH + H+ <=> 3-Hydroxypimeloyl-[acp] methyl ester + NADP+ (R10120, EC 1.1.1.100). Catalysed by 3-oxoacyl-[acyl-carrier protein] reductase: H9Q77_11655, fabG.

The pathway described above: Metabolic pathways - Simiaoa sunii
KEGG pathway ssun01100
